1353.8 (emmamglass/PATHGENN): Cyanoamino acid metabolism
Organism: Enterococcus gallinarum
4 reactions and 11 genes.
The model file names no subsystems; reactions are grouped by the subsystem or pathway that their identifiers have in BiGG, VMH, KEGG or MetaCyc, so a group may be only a fragment of its pathway.
Gene identifiers with a prefix, such as ega:AL523_13930, appear to be sequence matches in KEGG and can belong to other species.

1. (R)-Prunasin beta-D-glucohydrolase (rxn15343_c), EC 3.2.1.118
   H2O + (R)-Prunasin ⇌ Mandelonitrile + ALPHA-D-GLUCOSE  (cytosol)
   Genes: ega:AL523_13930 or ega:AL523_07760 or now:GBF35_11770 or ega:AL523_12050 or ega:AL523_06865 or ega:AL523_15715 or noa:BKM31_32915 or ega:AL523_02400 or ega:AL523_11580 or ega:AL523_12025

2. amygdalin beta-glucosidase (rxn15387_c), EC 3.2.1.117
   (R)-Prunasin + ALPHA-D-GLUCOSE ⇌ (R)-Amygdalin + H2O  (cytosol)
   Genes: ega:AL523_13930 or ega:AL523_07760 or now:GBF35_11770 or ega:AL523_12050 or ega:AL523_06865 or ega:AL523_15715 or noa:BKM31_32915 or ega:AL523_02400 or ega:AL523_11580 or ega:AL523_12025

3. alpha-Aminopropiononitrile aminohydrolase (rxn15410_c), EC 3.5.5.1
   alpha-Aminopropiononitrile + 2 H2O + H+ ⇌ NH3 + D-Alanine  (cytosol)
   Genes: gms:SOIL9_79060

4. gamma-Amino-gamma-cyanobutanoate aminohydrolase (rxn15274_c), EC 3.5.5.1
   4-Amino-4-cyanobutanoic acid + 2 H2O ⇌ NH3 + D-Glutamate  (cytosol)
   Genes: gms:SOIL9_79060

Genes: ega:AL523_13930, ega:AL523_07760, now:GBF35_11770, ega:AL523_12050, ega:AL523_06865, ega:AL523_15715, noa:BKM31_32915, ega:AL523_02400, ega:AL523_11580, ega:AL523_12025, gms:SOIL9_79060